Lactobacillus helveticus strain M92 (Tjmoutinho/Lactobacillus): Glycerophospholipid metabolism
Organism: Lactobacillus helveticus
9 reactions and 7 genes.
The model file names no subsystems; reactions are grouped by the subsystem or pathway that their identifiers have in BiGG, VMH, KEGG or MetaCyc, so a group may be only a fragment of its pathway.

1. sn-Glycero-3-phosphocholine glycerophosphohydrolase, EC 3.1.4.2, 3.1.4.46
   H2O + Glycerophosphocholine => H+ + Glycerol-3-phosphate + Choline  (cytosol)
   Genes: 1587_._159_._peg_._286 or 1587_._159_._peg_._668

2. sn-Glycerol-3-phosphate:NADP+ 2-oxidoreductase, EC 1.1.1.94
   NADP + Glycerol-3-phosphate <=> NADPH + H+ + Glycerone-phosphate  (cytosol)
   Genes: 1587_._159_._peg_._225 or 1587_._159_._peg_._225

3. sn-Glycerol-3-phosphate:NAD+ 2-oxidoreductase, EC 1.1.1.8, 1.1.1.94
   NAD + Glycerol-3-phosphate <=> NADH + H+ + Glycerone-phosphate  (cytosol)
   Genes: 1587_._159_._peg_._225 or 1587_._159_._peg_._225

4. Acyl-CoA:glycerone-phosphate O-acyltransferase, EC 2.3.1.42
   Glycerone-phosphate + Acyl-CoA <=> CoA + Acylglycerone phosphate  (cytosol)
   Genes: 1587_._159_._peg_._1691

5. sn-Glycero-3-phosphoethanolamine glycerophosphohydrolase, EC 3.1.4.2, 3.1.4.46
   H2O + Glycerophosphoethanolamine <=> H+ + Glycerol-3-phosphate + Aminoethanol  (cytosol)
   Genes: 1587_._159_._peg_._286 or 1587_._159_._peg_._668

6. CTP:sn-glycerol-3-phosphate cytidylyltransferase, EC 2.7.7.39
   CTP + Glycerol-3-phosphate => PPi + CDPglycerol  (cytosol)

7. ethanolamine ammonia-lyase (acetaldehyde-forming), EC 4.3.1.7
   Aminoethanol <=> NH3 + Acetaldehyde  (cytosol)
   Genes: 1587_._159_._peg_._424

8. ATP:choline phosphotransferase, EC 2.7.1.32
   ATP + Choline <=> ADP + H+ + Phosphocholine  (cytosol)
   Genes: 1587_._159_._peg_._320

9. CTP:ethanolamine-phosphate cytidylyltransferase, EC 2.7.7.14
   CTP + Phosphoethanolamine <=> PPi + CDPethanolamine  (cytosol)
   Genes: 1587_._159_._peg_._384